BU (cumbof/muODE): 4-hydroxyphenylpyruvate biosynthesis
Organism: an organism or community that the file does not name
12 reactions and 2 genes.

reaction | equation | compartment | EC | gene rule | PMID
methionine aminotransferase | L-Tyrosine + 4-methylthio 2-oxobutyrate <=> L-Methionine + p-hydroxyphenylpyruvate | cytosol | 2.6.1.1, 2.6.1.57, 2.6.1.5, 2.6.1.27 | CP102263_1_2153 or CP102263_1_382 | -
2-keto-4-methylthiobutyrate transamination | L-Glutamate + 4-methylthio 2-oxobutyrate <=> 2-Oxoglutarate + L-Methionine | cytosol | 2.6.1.1, 2.6.1.57, 2.6.1.27 | CP102263_1_2153 or CP102263_1_382 | -
L-Aspartate:2-oxoglutarate aminotransferase | 2-Oxoglutarate + L-Aspartate <=> L-Glutamate + Oxaloacetate | cytosol | 2.6.1.1, 2.6.1.57, 2.6.1.27 | CP102263_1_2153 or CP102263_1_382 | -
L-Tryptophan:2-oxoglutarate aminotransferase | 2-Oxoglutarate + L-Tryptophan <=> L-Glutamate + Indolepyruvate | cytosol | 2.6.1.1, 2.6.1.57, 2.6.1.27 | CP102263_1_2153 or CP102263_1_382 | -
L-Phenylalanine:2-oxoglutarate aminotransferase | 2-Oxoglutarate + L-Phenylalanine <=> L-Glutamate + Phenylpyruvate | cytosol | 2.6.1.1, 2.6.1.57, 2.6.1.27 | CP102263_1_2153 or CP102263_1_382 | -
L-Tyrosine:2-oxoglutarate aminotransferase | 2-Oxoglutarate + L-Tyrosine <=> L-Glutamate + p-hydroxyphenylpyruvate | cytosol | 2.6.1.1, 2.6.1.57, 2.6.1.27 | CP102263_1_2153 or CP102263_1_382 | -
L-Cysteine:2-oxoglutarate aminotransferase | 2-Oxoglutarate + L-Cysteine <=> L-Glutamate + Mercaptopyruvate | cytosol | 2.6.1.1, 2.6.1.57, 2.6.1.27 | CP102263_1_2153 or CP102263_1_382 | -
L-Cysteate:2-oxoglutarate aminotransferase | 2-Oxoglutarate + L-Cysteate <=> L-Glutamate + 3-Sulfopyruvate | cytosol | 2.6.1.1, 2.6.1.57, 2.6.1.27 | CP102263_1_2153 or CP102263_1_382 | -
3-Sulfino-L-alanine:2-oxoglutarate aminotransferase | 2-Oxoglutarate + 3-Sulfinoalanine <=> L-Glutamate + 3-Sulfinopyruvate | cytosol | 2.6.1.1, 2.6.1.57, 2.6.1.27 | CP102263_1_2153 or CP102263_1_382 | -
5-Hydroxy-L-tryptophan:2-oxoglutarate aminotransferase | 2-Oxoglutarate + 5-Hydroxy-L-tryptophan <=> L-Glutamate + 5-Hydroxyindolepyruvate | cytosol | 2.6.1.1, 2.6.1.57, 2.6.1.27 | CP102263_1_2153 or CP102263_1_382 | -
L-erythro-4-Hydroxyglutamate:2-oxoglutarate aminotransferase | 2-Oxoglutarate + (2S,4R)-2-amino-4-hydroxypentanedioate <=> L-Glutamate + (2R)-2-hydroxy-4-oxopentanedioate | cytosol | 2.6.1.1, 2.6.1.57, 2.6.1.27 | CP102263_1_2153 or CP102263_1_382 | -
L-arogenate:2-oxoglutarate aminotransferase | Oxaloacetate + Pretyrosine <=> L-Aspartate + Prephenate | cytosol | 2.6.1.1, 2.6.1.57, 2.6.1.27 | CP102263_1_2153 or CP102263_1_382 | -